NAD metabolism in Escherichia coli O111 H8 str CFSAN001632
Subsystem of AGORA2 Escherichia coli O111 H8 str CFSAN001632, a genome-scale metabolic model of Escherichia coli O111 H8 str CFSAN001632, version 2.01. It holds 18 reactions and 16 genes.

1. L-aspartate oxidase, EC 1.4.3.16
   L-aspartate + H2O + O2 => Hydrogen peroxide + Ammonium + Oxaloacetate  (cytosol)
   Genes: CFSAN001632_RS11400

2. L-aspartate oxidase, EC 1.4.3.16
   L-aspartate + Fumarate => H+ + Iminoaspartate + Succinate  (cytosol)

3. quinolinate synthase, EC 4.1.99.-
   Dihydroxyacetone phosphate + Iminoaspartate => 2 H2O + phosphate + quinolinate(2-)  (cytosol)
   Genes: 1232154.3.2581.peg

4. Nicotinate-Nucleotide Diphosphorylase (Carboxylating), EC 2.4.2.19
   2 H+ + 5-Phospho-alpha-D-ribose 1-diphosphate + quinolinate(2-) => CO2 + Nicotinate D-ribonucleotide + Diphosphate  (cytosol)
   Genes: 1232154.3.5349.peg

5. Nicotinate-Nucleotide Adenylyltransferase, EC 2.7.7.1, 2.7.7.18
   ATP + H+ + Nicotinate D-ribonucleotide => Deamino-NAD+ + Diphosphate  (cytosol)
   Genes: 1232154.3.487.peg

6. NAD synthase (nh3), EC 6.3.1.5, 6.3.5.1
   ATP + Deamino-NAD+ + Ammonium => AMP + H+ + NAD+ + Diphosphate  (cytosol)
   Genes: 1232154.3.3294.peg

7. Nicotinate-nucleotide dimethylbenzimidazole phosphoribosyltransferase, EC 2.4.2.21
   5,6-Dimethylbenzimidazole + Nicotinate D-ribonucleotide => N1-(5-Phospho-alpha-D-ribosyl)-5,6-dimethylbenzimidazole + H+ + Nicotinate  (cytosol)
   Genes: CFSAN001632_RS10530

8. NAPRTase, EC 2.4.2.11
   H+ + Nicotinate + 5-Phospho-alpha-D-ribose 1-diphosphate => Nicotinate D-ribonucleotide + Diphosphate  (cytosol)
   Genes: CFSAN001632_RS20190

9. Nicotinate D-Ribonucleotide Phosphohydrolase, EC 3.1.3.-, 3.1.3.5
   H2O + Nicotinate D-ribonucleotide => Nicotinate D-ribonucleoside + phosphate  (cytosol)
   Genes: CFSAN001632_RS17195

10. nucleotide phosphatase, EC 2.4.2.1
   H+ + Nicotinate + alpha-D-Ribose 1-phosphate <=> Nicotinate D-ribonucleoside + phosphate  (cytosol)
   Genes: CFSAN001632_RS01165

11. L-aspartate oxidase, EC 1.4.3.16
   L-aspartate + O2 => Hydrogen peroxide + H+ + Iminoaspartate  (cytosol)
   Genes: 1232154.3.3018.peg

12. NAD Kinase, EC 2.7.1.23
   ATP + NAD+ => ADP + H+ + NADP+  (cytosol)
   Genes: CFSAN001632_RS06120

13. NAD kinase (dTTP), EC 2.7.1.23
   dTTP + NAD+ => dTDP + H+ + NADP+  (cytosol)
   Genes: CFSAN001632_RS06120

14. nicotinamide-nucleotide adenylyltransferase, EC 2.7.7.1, 2.7.7.18
   ATP + H+ + NMN => NAD+ + Diphosphate  (cytosol)
   Genes: CFSAN001632_RS01135

15. NMN phosphatase, EC 3.1.3.2
   ADP + H+ + NMN => ATP + N-Ribosylnicotinamide  (cytosol)
   Genes: CFSAN001632_RS01135

16. Purine-Nucleoside Phosphorylase, EC 2.4.2.-, 2.4.2.1
   phosphate + N-Ribosylnicotinamide <=> H+ + Nicotinamide + alpha-D-Ribose 1-phosphate  (cytosol)
   Genes: CFSAN001632_RS01165

17. nicotinamidase, EC 3.5.1.19
   H2O + Nicotinamide => Nicotinate + Ammonium  (cytosol)
   Genes: CFSAN001632_RS09990

18. NAD(P) transhydrogenase (B-specific), EC 1.6.1.1
   NAD+ + NADPH <=> NADH + NADP+  (cytosol)
   Genes: CFSAN001632_RS06840 or CFSAN001632_RS13220 or CFSAN001632_RS13225